PWY-6163, ARO-PWY, PWY-6630, PWY-6629 in Bacillus subtilis subsp. subtilis str. 168
Subsystem of Generated from BioCyc Pathway/Genome Database (Guilouf/Stage_IRISA), a genome-scale metabolic model of Bacillus subtilis subsp. subtilis str. 168. It holds 6 reactions and 6 genes.

- 3-dehydroquinate -> H2O + 3-dehydroshikimate in the CCO-CYTOSOL. 3-DEHYDROQUINATE-DEHYDRATASE-RXN (EC 4.2.1.10), encoded by (aroC [BSU23080]) or (yqhS [BSU24470]).
- 3-dehydroshikimate + NADH + H+ -> shikimate + NAD+ in the CCO-CYTOSOL. RXN-7968-SHIKIMATE/NAD//3-DEHYDRO-SHIKIMATE/NADH/PROTON.47. (EC 1.1.1.282), no gene assigned.
- shikimate + ATP -> H+ + shikimate 3-phosphate + ADP in the CCO-CYTOSOL. ATP:shikimate 3-phosphotransferase (EC 2.7.1.71), encoded by aroK [BSU03150].
- shikimate 3-phosphate + phosphoenolpyruvate -> 5-enolpyruvyl-shikimate 3-phosphate + phosphate in the CCO-CYTOSOL. 2.5.1.19-RXN, encoded by aroA [BSU22600].
- 5-enolpyruvyl-shikimate 3-phosphate -> phosphate + chorismate in the CCO-CYTOSOL. 5-O-(1-Carboxyvinyl)-3-phosphoshikimate phosphate-lyase (EC 4.2.3.5), encoded by aroF [BSU22710].
- H+ + 3-dehydroshikimate + NADPH -> shikimate + NADP+ in the CCO-CYTOSOL. Shikimate:NADP+ 5-oxidoreductase (EC 1.1.1.25), encoded by aroE [BSU25660].

Genes: aroK, aroE, aroF, aroC, yqhS, aroA